Reactions with no subsystem in an organism or community that the file does not name
Subsystem of ModelinRefCondition_eig3p (SystemsBioinformatics/cbmpy), a genome-scale metabolic model of an organism or community that the file does not name. It holds 47 reactions.

reaction | equation | compartment | EC | gene rule | PMID
BiomassLipid | 0.13211 Digalactosyl-diacylglycerol(n-C16) + 0.009757 Digalactosyl-diacylglycerol(n-C16_1) + 0.00226 Digalactosyl-diacylglycerol(n-C18_0) + 0.002953 Digalactosyl-diacylglycerol(n-C18_1) + 0.002953 Digalactosyl-diacylglycerol(n-C18_1) + 0.033727 Digalactosyl-diacylglycerol(n-C18_2) + 0.073361 Digalactosyl-diacylglycerol(n-C18_3) + 0.000963 Digalactosyl-diacylglycerol(n-C18_3) + 0.00398 Digalactosyl-diacylglycerol(n-C18_4) + 0.192938 1,2-Diacyl-3-beta-D-galactosyl-sn-glycerol (n-C16) + 0.01123 1,2-Diacyl-3-beta-D-galactosyl-sn-glycerol (n-C16_1) + 0.000497 1,2-Diacyl-3-beta-D-galactosyl-sn-glycerol (n-C18_0) + 0.004602 1,2-Diacyl-3-beta-D-galactosyl-sn-glycerol (n-C18_1) + 0.004602 1,2-Diacyl-3-beta-D-galactosyl-sn-glycerol (n-C18_1) + 0.061434 1,2-Diacyl-3-beta-D-galactosyl-sn-glycerol (n-C18_2) + 0.091587 1,2-Diacyl-3-beta-D-galactosyl-sn-glycerol (n-C18_3) + 0.00046 1,2-Diacyl-3-beta-D-galactosyl-sn-glycerol (n-C18_3) + 0.002761 1,2-Diacyl-3-beta-D-galactosyl-sn-glycerol (n-C18_4) + 0.05087 Phosphatidylglycerol (dihexadecanoyl, n-C16_0) + 0.000867 Phosphatidylglycerol (dihexadec-9-enoyl, n-C16_1) + 0.001744 Phosphatidylglycerol (dioctadecanoyl, n-C18_0) + 0.003246 Phosphatidylglycerol (dioctadec-9-enoyl, n-C18_1) + 0.003246 Phosphatidylglycerol (dioctadec-enoyl, n-C18_1) + 0.032967 Phosphatidylglycerol (dioctadec-9-12-dienoyl, n-C18_2) + 6e-06 Phosphatidylglycerol (dioctadec-6-9-12-trienoyl, n-C18_3) + 0.008236 Phosphatidylglycerol (dioctadec-9-12-15-trienoyl, n-C18_3) + 6e-06 Phosphatidylglycerol (dioctadec-6-9-12-15-tetraenoyl, n-C18_4) + 0.151958 Sulfoquinovosyldiacylglycerol (n-C16_0) + 0.017555 Sulfoquinovosyldiacylglycerol (n-C16_1) + 0.003336 Sulfoquinovosyldiacylglycerol (n-C18_0) + 0.01952 Sulfoquinovosyldiacylglycerol (n-C18_1) + 0.01952 Sulfoquinovosyldiacylglycerol (n-C18_1) + 0.051887 Sulfoquinovosyldiacylglycerol (n-C18_2) + 0.001606 Sulfoquinovosyldiacylglycerol (n-C18_3) + 0.002224 Sulfoquinovosyldiacylglycerol (n-C18_3) + 6e-06 Sulfoquinovosyldiacylglycerol (n-C18_4) => Biomass Lipid | cytosol | - | - | -
BiomassMixo | 4.60008 Biomass Protein [cytosol] + 0.100827 Biomass DNA [cytosol] + 0.530238 Biomass RNA [cytosol] + 0.025228 Biomass Peptidoglycan [periplasm] + 0.025228 Biomass LPS [cytosol] + 0.157195 Biomass Lipid [cytosol] + 0.0684302 Biomass Soluble Pool [cytosol] + 0.232742 Biomass Ion [cytosol] + 0.0109472 Biomass Pigment [cytosol] + 16.8801 ATP [cytosol] + 12.28 H2O [cytosol] => 16.8801 ADP [cytosol] + 16.8801 H+ [cytosol] + 16.8725 Phosphate [cytosol] | several | - | - | -
BiomassHetero | 4.60008 Biomass Protein [cytosol] + 0.100827 Biomass DNA [cytosol] + 0.530238 Biomass RNA [cytosol] + 0.025228 Biomass Peptidoglycan [periplasm] + 0.025228 Biomass LPS [cytosol] + 0.157195 Biomass Lipid [cytosol] + 0.0684302 Biomass Soluble Pool [cytosol] + 0.232742 Biomass Ion [cytosol] + 0.0109472 Biomass Pigment [cytosol] + 17.7001 ATP [cytosol] + 13.1 H2O [cytosol] => 17.7001 ADP [cytosol] + 17.7001 H+ [cytosol] + 17.6925 Phosphate [cytosol] | several | - | - | -
BiomassAuto | 4.60008 Biomass Protein [cytosol] + 0.100827 Biomass DNA [cytosol] + 0.530238 Biomass RNA [cytosol] + 0.025228 Biomass Peptidoglycan [periplasm] + 0.025228 Biomass LPS [cytosol] + 0.157195 Biomass Lipid [cytosol] + 0.0684302 Biomass Soluble Pool [cytosol] + 0.232742 Biomass Ion [cytosol] + 0.0109472 Biomass Pigment [cytosol] + 0.21031 Biomass Glycogen [cytosol] + 31.8401 ATP [cytosol] + 27.24 H2O [cytosol] => 31.8401 ADP [cytosol] + 31.8401 H+ [cytosol] + 31.8325 Phosphate [cytosol] | several | - | - | -
BiomassGlycogen | Glycogen => Biomass Glycogen | cytosol | - | - | -
DNA (cytosine-5-)-methyltransferase | S-Adenosyl-L-methionine + DNA => H+ + S-Adenosyl-L-homocysteine + DNA 5-methylcytosine | cytosol | - | - | -
hydroxypyruvate reductase (NADH) | H+ + NADH + Hydroxypyruvate => NAD+ + (R)-Glycerate | cytosol | - | - | -
aldehyde dehydrogenase (acetaldehyde, NAD) | NAD+ + H2O + Acetaldehyde <=> 2 H+ + NADH + Acetate | cytosol | - | - | -
ornithine transacetylase reversible | L-Glutamate + N2-Acetyl-L-ornithine <=> N-Acetyl-L-glutamate + Ornithine | cytosol | - | - | -
MNXR6118 | dTDPglucose <=> dTDPgalactose | cytosol | - | - | -
MNXR33817 | CTP + D-Glucose 1-phosphate + H+ => CDPglucose + Diphosphate | cytosol | - | - | -
acetohydroxy acid isomeroreductase | H+ + NADPH + (S)-2-Acetolactate => NADP+ + (R)-2,3-Dihydroxy-3-methylbutanoate | cytosol | - | - | -
acetyl-CoA carboxylase, reversible reaction | ATP + Acetyl-CoA + Bicarbonate <=> ADP + H+ + Malonyl-CoA + Phosphate | cytosol | - | - | -
BiomassSolubleP | 0.309673 Chlorophyll a + 0.0032588 5-Methyltetrahydrofolate + 0.000782257 Undecaprenyl diphosphate + 0.0985574 Spermidine + 0.0240303 Phylloquinone + 0.00143602 Succinyl-CoA + 0.00326318 5,10-Methylenetetrahydrofolate + 0.0032588 Reduced glutathione + 0.0032588 Heme O + 0.0032588 Heme A + 0.00326362 Protoheme + 0.00326318 FAD + 0.0032588 S-Adenosyl-L-methionine + 0.000652738 NADH + 0.0261098 NAD+ + 0.0048955 NADPH + 0.00163188 NADP+ + 0.00407715 Acetyl-CoA + 0.000456918 Malonyl-CoA + 0.00244775 CoA + 0.00326362 Riboflavin + 0.0032588 Adenosylcobalamin + 0.486189 Putrescine + 0.0032588 10-Formyltetrahydrofolate + 0.00326362 5,6,7,8-Tetrahydrofolate + 0.0032588 chorismate => Biomass Soluble Pool | cytosol | - | - | -
B-ketotiolase | 2 Acetyl-CoA => Acetoacetyl-CoA + CoA | cytosol | - | - | -
thiamine-phosphate kinase | ATP + Thiamin monophosphate <=> ADP + Thiamine diphosphate | cytosol | - | - | -
MNXR7081 | 5-Guanidino-2-oxopentanoate => 4-Guanidinobutanal + CO2 | cytosol | - | - | -
1-(5-phosphoribosyl)-5-[(5-phosphoribosylamino)methylideneamino)imidazole-4-carboxamide isomerase (irreversible) | 1-(5-Phosphoribosyl)-5-[(5-phosphoribosylamino)methylideneamino]imidazole-4-carboxamide => 5-[(5-phospho-1-deoxyribulos-1-ylamino)methylideneamino]-1-(5-phosphoribosyl)imidazole-4-carboxamide | cytosol | - | - | -
ferredoxin_thioredoxin reductase | 2 H+ + 2 Reduced ferredoxin + Oxidized thioredoxin => 2 Oxidized ferredoxin + Reduced thioredoxin | cytosol | 1.8.7.2 | - | -
23BDD | R-Acetoin + NADPH + H+ <=> NADP+ + butane-2,3-diol | cytosol | - | - | -
ketol-acid reductoisomerase (2-Aceto-2-hydroxybutanoate) | H+ + NADPH + (S)-2-Aceto-2-hydroxybutanoate => NADP+ + (R)-2,3-Dihydroxy-3-methylpentanoate | cytosol | - | - | -
MNXR15637 | 5,10-Methenyltetrahydrofolate + N1-(5-Phospho-D-ribosyl)glycinamide + H2O => 2 H+ + 5,6,7,8-Tetrahydrofolate + N2-Formyl-N1-(5-phospho-D-ribosyl)glycinamide | cytosol | - | - | -
MNXR33992 | H2O + L-Glutamate + H+ + 2,3,4,5-Tetrahydrodipicolinate => LL-2,6-Diaminoheptanedioate + 2-Oxoglutarate | cytosol | - | - | -
ACONT1 | Citrate <=> H2O + cis-Aconitate | cytosol | - | - | -
ACONT2 | cis-Aconitate + H2O <=> Isocitrate | cytosol | - | - | -
shikimate dehydrogenase | H+ + NADPH + 3-Dehydroshikimate => NADP+ + Shikimate | cytosol | - | - | -
Glycolate oxidase (nadh) | NAD+ + Glycolate => H+ + NADH + Glyoxylate | cytosol | - | - | -
serine-glyoxilate aminotransferase(2) | L-Alanine + Glyoxylate <=> Pyruvate + Glycine | cytosol | - | - | -
BiomassProtein | 0.0849442 L-Alanine + 0.050423 L-Arginine + 0.0405602 L-Asparagine + 0.050323 L-Aspartate + 0.00996374 L-Cysteine + 0.0556556 L-Glutamine + 0.0605881 L-Glutamate + 0.0738726 Glycine + 0.018619 L-Histidine + 0.0628011 L-Isoleucine + 0.114131 L-Leucine + 0.0418688 L-Lysine + 0.0196255 L-Methionine + 0.040158 L-Phenylalanine + 0.0513274 L-Proline + 0.0580707 L-Serine + 0.0549512 L-Threonine + 0.0154991 L-Tryptophan + 0.0291865 L-Tyrosine + 0.0674315 L-Valine + 4.32 ATP + 4.32 H2O => 4.32 ADP + 4.32 Phosphate + 4.32 H+ + Biomass Protein | cytosol | - | - | -
L-alanine dehydrogenase | H+ + NADH + Pyruvate + Ammonium => NAD+ + H2O + L-Alanine | cytosol | - | - | -
Acetyl-CoA ACP transacylase | acyl carrier protein + Acetyl-CoA <=> CoA + Acetyl-ACP | cytosol | - | - | -
Glucose-6-phosphate isomerase (2) | D-Glucose 6-phosphate <=> D-Fructose 6-phosphate | cytosol | - | - | -
protochlorophyllide oxidoreductase | H+ + NADPH + Protochlorophyllide => NADP+ + Chlorophyllide a | cytosol | - | - | -
BiomassIon | 0.726986 potassium + 0.0488094 Ammonium + 0.0325395 magnesium + 0.0193863 Calcium + 0.0292857 Fe2+ + 0.0292857 Fe3+ + 0.0129242 Cu2+ + 0.0130144 Mn2+ + 0.0130157 Molybdate + 0.0130157 Co2+ + 0.0129242 Zinc + 0.0162712 Sulfate + 0.0162712 Phosphate + 0.0162712 Sodium => Biomass Ion | cytosol | - | - | -
dihydoorotic acid dehydrogenase | O2 + (S)-Dihydroorotate <=> Hydrogen peroxide + Orotate | cytosol | - | - | -
threonine-phosphate synthase | ATP + L-Threonine => ADP + H+ + L-Threonine O-3-phosphate | cytosol | - | - | -
3-phosphoshikimate 1-carboxyvinyltransferase, irreversible | Phosphoenolpyruvate + Shikimate 5-phosphate => Phosphate + 5-O-(1-Carboxyvinyl)-3-phosphoshikimate | cytosol | - | - | -
BiomassDNA | 0.260952 dATP + 0.23825 dCTP + 0.238944 dGTP + 0.261854 dTTP + 3.36 ATP + 3.36 H2O => 3.36 ADP + 3.36 Phosphate + 3.36 H+ + Diphosphate + Biomass DNA | cytosol | - | - | -
L-Arginine deiminase | H2O + L-Arginine => Ammonium + L-Citrulline | cytosol | - | - | -
BiomassRNA | 2.66686 ATP + 0.259035 UTP + 0.234046 CTP + 0.250058 GTP + 2.41 H2O => 2.41 ADP + 2.41 Phosphate + 2.41 H+ + Diphosphate + Biomass RNA | cytosol | - | - | -
O-Acetyl-L-homoserine acetate-lyase (adding methanethiol) | Hydrogen sulfide + O Acetyl L homoserine => H+ + Acetate + L-Homocysteine | cytosol | - | - | -
BiomassLPS | Lipid A Disaccharide => Biomass LPS | cytosol | - | - | -
3-hydroxyisobutyrate dehydrogenase | NAD+ + 3-Hydroxy-2-methylpropanoate => H+ + NADH + (S)-Methylmalonate semialdehyde | cytosol | - | - | -
BiomassPigment | 0.147453 gamma-Carotene + 0.31261 beta-Carotene + 0.265419 Zeaxanthin + 0.230031 Echinenone + 0.00132253 gamma-Tocopherol + 0.0240463 alpha-Tocopherol + 0.0204399 delta-Tocopherol + 0.00132253 beta-Tocopherol => Biomass Pigment | cytosol | - | - | -
deoxyadenylate kinase | ATP + dAMP <=> ADP + dADP | cytosol | - | - | -
glyceraldehyde-3-phosphate dehydrogenase | NAD+ + Phosphate + Glyceraldehyde 3-phosphate => H+ + NADH + 3-Phospho-D-glyceroyl phosphate | cytosol | - | - | -
dethiobiotin synthase | ATP + CO2 + 7,8-Diaminononanoate <=> ADP + 3 H+ + Phosphate + Dethiobiotin | cytosol | - | - | -